Oxidative Phosphorylation in Moorella thermoacetica ATCC 39073
Subsystem of KBase model GCF_000013105.1, a genome-scale metabolic model of Moorella thermoacetica ATCC 39073. It holds 15 reactions and 19 genes.
The model file names no subsystems; reactions are grouped by the subsystem or pathway that their identifiers have in BiGG, VMH, KEGG or MetaCyc, so a group may be only a fragment of its pathway.

1. hydrogenase (ubiquinone-8: 2 protons) (rxn10118_c0), EC 1.18.99.1
   2 H+ [cytosol] + H2 [cytosol] + Ubiquinone-8 [cytosol] => 2 H+ [extracellular space] + Ubiquinol-8 [cytosol]
   Genes: Moth_2191 and Moth_2184 and Moth_2095

2. lactate oxidation (rxn08792_c0), EC 1.1.2.3
   L-Lactate + Ubiquinone-8 => Pyruvate + Ubiquinol-8  (cytosol)
   Genes: Moth_1826

3. formate dehydrogenase (quinone-8: 2 protons) (rxn10114_c0), EC 1.2.2.1
   Formate [cytosol] + 3 H+ [cytosol] + Ubiquinone-8 [cytosol] => CO2 [cytosol] + 2 H+ [extracellular space] + Ubiquinol-8 [cytosol]
   Genes: Moth_0452

4. Nitrate reductase (Ubiquinol-8) (rxn10120_c0), EC 1.7.99.4
   2 H+ [cytosol] + Nitrate [cytosol] + Ubiquinol-8 [cytosol] => H2O [cytosol] + 2 H+ [extracellular space] + Nitrite [cytosol] + Ubiquinone-8 [cytosol]
   Genes: Moth_1909 or Moth_1908

5. Nitrate reductase (Menaquinol-8) (rxn10121_c0)
   2 H+ [cytosol] + Nitrate [cytosol] + Menaquinol 8 [cytosol] <=> H2O [cytosol] + 2 H+ [extracellular space] + Nitrite [cytosol] + Menaquinone 8 [cytosol]
   Genes: Moth_0506 or Moth_1909 or Moth_1908

6. Trimethylamine N-oxide reductase (menaquinol 8) (rxn09313_c0)
   H+ + (CH3)3NO + Menaquinol 8 <=> H2O + (CH3)3N + Menaquinone 8  (cytosol)
   Genes: Moth_1381 and Moth_1389 and Moth_1388 and Moth_1384 and Moth_1386 and Moth_1382 and Moth_1385

7. Trimethylamine N-oxide reductase (demethylmenaquinol 8) (rxn09315_c0)
   H+ + (CH3)3NO + 2-Demethylmenaquinol 8 <=> H2O + (CH3)3N + 2-Demethylmenaquinone 8  (cytosol)
   Genes: Moth_1381 and Moth_1389 and Moth_1388 and Moth_1384 and Moth_1386 and Moth_1382 and Moth_1385

8. quinone reductase (rxn08976_c0), EC 1.6.5.2, 1.6.5.3
   NADH + H+ + 2-Demethylmenaquinone 8 => NAD + 2-Demethylmenaquinol 8  (cytosol)
   Genes: Moth_0437

9. NADH dehydrogenase (demethylmenaquinone-8 & 2.8 protons) (rxn10124_c0), EC 1.6.5.3
   NADH [cytosol] + 3.8 H+ [cytosol] + 2-Demethylmenaquinone 8 [cytosol] <=> NAD [cytosol] + 2.8 H+ [extracellular space] + 2-Demethylmenaquinol 8 [cytosol]
   Genes: Moth_1454 and Moth_1431

10. Dimethyl sulfoxide reductase (Demethylmenaquinol 8) (rxn08356_c0)
   DMSO + 2-Demethylmenaquinol 8 <=> H2O + Methyl sulfide + 2-Demethylmenaquinone 8  (cytosol)
   Genes: Moth_1381 and Moth_1389 and Moth_1388 and Moth_1384 and Moth_1386 and Moth_1382 and Moth_1385

11. Dimethyl sulfoxide reductase (Menaquinol 8) (rxn08354_c0)
   DMSO + Menaquinol 8 <=> H2O + Methyl sulfide + Menaquinone 8  (cytosol)
   Genes: Moth_1381 and Moth_1389 and Moth_1388 and Moth_1384 and Moth_1386 and Moth_1382 and Moth_1385

12. NADH dehydrogenase (menaquinone-8 & 0 protons) (rxn08971_c0), EC 1.6.5.3
   NADH + H+ + Menaquinone 8 => NAD + Menaquinol 8  (cytosol)
   Genes: Moth_0437

13. cytochrome oxidase bd (menaquinol-8: 2 protons) (rxn10806_c0)
   0.5 O2 [cytosol] + 2 H+ [cytosol] + Menaquinol 8 [cytosol] => H2O [cytosol] + 2 H+ [extracellular space] + Menaquinone 8 [cytosol]
   Genes: Moth_2095 or Moth_2096

14. NADH dehydrogenase (menaquinone-8 & 2 protons) (rxn10123_c0), EC 1.6.5.3
   NADH [cytosol] + 3 H+ [cytosol] + Menaquinone 8 [cytosol] => NAD [cytosol] + 2 H+ [extracellular space] + Menaquinol 8 [cytosol]
   Genes: Moth_1454 and Moth_1431

15. L-Lactate dehydrogenase (menaquinone) (rxn08793_c0), EC 1.1.2.3
   L-Lactate + Menaquinone 8 => Pyruvate + Menaquinol 8  (cytosol)
   Genes: Moth_1826